One subsystem of SGB_010 (petemeng/metagenomics-best-practices), a genome-scale metabolic model of an organism or community that the file does not name: 5 reactions and 4 genes.

reaction | equation | compartment | EC | gene rule | PMID
ATP:AMP phosphotransferase | H+ + ATP + AMP ⇌ 2 ADP | cytosol | 2.7.4.3 | SGB_010__k141_2947_2 or SGB_010__k141_7626_174 | -
IMP:L-aspartate ligase (GDP-forming) | GTP + L-Aspartate + IMP → Phosphate + 2 H+ + GDP + Adenylosuccinate | cytosol | 6.3.4.4 | SGB_010__k141_7626_263 | -
N6-(1,2-dicarboxyethyl)AMP AMP-lyase (fumarate-forming) | Adenylosuccinate ⇌ AMP + Fumarate | cytosol | 4.3.2.2 | SGB_010__k141_30050_1 | -
1-(5'-Phosphoribosyl)-5-amino-4-(N-succinocarboxamide)-imidazole AMP-lyase | SAICAR ⇌ H+ + Fumarate + AICAR | cytosol | 4.3.2.2 | SGB_010__k141_30050_1 | -
ATP:dAMP phosphotransferase | H+ + ATP + dAMP ⇌ ADP + dADP | cytosol | 2.7.4.3 | SGB_010__k141_2947_2 or SGB_010__k141_7626_174 | -

Genes: SGB_010__k141_2947_2, SGB_010__k141_7626_174, SGB_010__k141_30050_1, SGB_010__k141_7626_263

Subsystem: adenosine ribonucleotides de novo biosynthesis